Path2Models BMID000000141219: alpha-Linolenic acid metabolism
Organism: Staphylococcus aureus (strain Mu3 / ATCC 700698)
3 reactions and 1 gene.
The model assigns no subsystems; reactions are grouped by the KEGG pathway of their KEGG reaction, so a group may be only a fragment of its pathway. Arrows are two-way because the pipeline did not curate directions.

1. R07899, EC 2.3.1.16
   CoA + OPC4-3-ketoacyl-CoA ⇌ acetyl-CoA(4-) + jasmonoyl-CoA  (intracellular)
   Genes: SAHV_0230
   KEGG R07899

2. R07895, EC 2.3.1.16
   CoA + OPC6-3-ketoacyl-CoA ⇌ acetyl-CoA(4-) + OPC4-CoA  (intracellular)
   Genes: SAHV_0230
   KEGG R07895

3. R07891, EC 2.3.1.16
   CoA + OPC8-3-ketoacyl-CoA ⇌ acetyl-CoA(4-) + OPC6-CoA  (intracellular)
   Genes: SAHV_0230
   KEGG R07891